EColiGenomeScale (ECGS) (klamt-lab/CommModelPy): Transport, periplasmatic
Organism: an organism or community that the file does not name
7 reactions.
The model file names no subsystems; reactions are grouped by the subsystem or pathway that their identifiers have in BiGG, VMH, KEGG or MetaCyc, so a group may be only a fragment of its pathway.

reaction | equation | compartment | EC | gene rule | PMID
ALAt2rpp | L-Alanine [periplasm] + H+ [periplasm] <-> L-Alanine [cytosol] + H+ [cytosol] | several | - | - | -
ASPt2rpp | L-Aspartate [periplasm] + H+ [periplasm] <-> L-Aspartate [cytosol] + H+ [cytosol] | several | - | - | -
CYTDt2rpp | Cytidine [periplasm] + H+ [periplasm] <-> Cytidine [cytosol] + H+ [cytosol] | several | - | - | -
GLYt2rpp | Glycine [periplasm] + H+ [periplasm] <-> Glycine [cytosol] + H+ [cytosol] | several | - | - | -
THMDt2rpp | H+ [periplasm] + Thymidine [periplasm] <-> H+ [cytosol] + Thymidine [cytosol] | several | - | - | -
URAt2rpp | H+ [periplasm] + Uracil [periplasm] <-> H+ [cytosol] + Uracil [cytosol] | several | - | - | -
URIt2rpp | H+ [periplasm] + Uridine [periplasm] <-> H+ [cytosol] + Uridine [cytosol] | several | - | - | -